A KEGG organism pathway
Organism: Bradyrhizobium sp. I71 (Prokaryotes > Bacteria > Alphaproteobacteria > Bradyrhizobium)
Genes are placed on KEGG's reference pathway by orthology. The organism may not use every step.
Only part of this genome's gene assignments is listed here.

Reactions:
* Dolichyl phosphate D-mannose + [Protein]-L-serine <=> Dolichyl phosphate + G13027 (R07620, EC 2.4.1.109). Catalysed by dolichyl-phosphate-mannose-protein mannosyltransferase: FJV43_25155.

Name of this pathway: Other types of O-glycan biosynthesis - Bradyrhizobium sp. I71
KEGG pathway brai00514
Class: Metabolism > Glycan biosynthesis and metabolism

O-linked glycosylation is the attachment of monosaccharides to the hydroxyl groups of amino acids, mostly serine and threonine, and is found in eukaryotes, archaea and bacteria. O-glycans exhibit diverse types of modifications where the innermost monosaccharide is N-acetylgalactosamine (map00512), mannose in mammals (map00515), and others (this map) including N-acetylglucosamine, fucose, glucose, galactose, mannose in yeast and arabinose in plants.
